A KEGG organism pathway
Organism: Haloarcula sp. CBA1115 (Prokaryotes > Archaea > Methanobacteriota > Haloarcula)
Projected from a reference pathway through KEGG orthologs, so not all of it need apply to this organism.

## Reaction sequence 1
Step 1: Pyruvate + Thiamin diphosphate => 2-(alpha-Hydroxyethyl)thiamine diphosphate. Pyruvate + Thiamin diphosphate <=> 2-(alpha-Hydroxyethyl)thiamine diphosphate + CO2 (R00014, EC 1.2.4.1). Catalysed by pyruvate dehydrogenase E1 component subunit alpha: SG26_12340, SG26_00780, SG26_09010; pyruvate dehydrogenase E1 component subunit beta: SG26_09005, SG26_00785.
Step 2: 2-(alpha-Hydroxyethyl)thiamine diphosphate + Enzyme N6-(lipoyl)lysine <=> [Dihydrolipoyllysine-residue acetyltransferase] S-acetyldihydrolipoyllysine + Thiamin diphosphate (R03270, EC 1.2.4.1). Catalysed by pyruvate dehydrogenase E1 component subunit alpha: SG26_12340, SG26_00780, SG26_09010; pyruvate dehydrogenase E1 component subunit beta: SG26_09005, SG26_00785.
Step 3: [Dihydrolipoyllysine-residue acetyltransferase] S-acetyldihydrolipoyllysine <=> Acetyl-CoA + Enzyme N6-(dihydrolipoyl)lysine. Acetyl-CoA + Enzyme N6-(dihydrolipoyl)lysine <=> CoA + [Dihydrolipoyllysine-residue acetyltransferase] S-acetyldihydrolipoyllysine (R02569, EC 2.3.1.12). Catalysed by pyruvate dehydrogenase E2 component (dihydrolipoyllysine-residue acetyltransferase): SG26_09000, SG26_00790.
- Alternative to steps 1-3: Pyruvate => Acetyl-CoA. Pyruvate + CoA + NAD+ <=> Acetyl-CoA + CO2 + NADH + H+ (R00209, EC 1.2.1.104). Catalysed by pyruvate dehydrogenase E1 component subunit alpha: SG26_12340, SG26_00780, SG26_09010; pyruvate dehydrogenase E1 component subunit beta: SG26_09005, SG26_00785; dihydrolipoyl dehydrogenase: SG26_00795, SG26_08990; pyruvate dehydrogenase E2 component (dihydrolipoyllysine-residue acetyltransferase): SG26_09000, SG26_00790. Alternatively: 2 Reduced ferredoxin + Acetyl-CoA + CO2 + 2 H+ <=> 2 Oxidized ferredoxin + Pyruvate + CoA (R01196, EC 1.2.7.1, 1.2.7.11). Catalysed by pyruvate ferredoxin oxidoreductase alpha subunit: SG26_01845; pyruvate ferredoxin oxidoreductase beta subunit: SG26_01850; 2-oxoglutarate/2-oxoacid ferredoxin oxidoreductase subunit alpha: SG26_14830; 2-oxoglutarate/2-oxoacid ferredoxin oxidoreductase subunit beta: SG26_14835.
Step 4: Enzyme N6-(dihydrolipoyl)lysine <=> Enzyme N6-(lipoyl)lysine. Enzyme N6-(dihydrolipoyl)lysine + NAD+ <=> Enzyme N6-(lipoyl)lysine + NADH + H+ (R07618, EC 1.8.1.4). Catalysed by dihydrolipoyl dehydrogenase: SG26_00795, SG26_08990.

## Reaction sequence 2
Step 1: Phosphoenolpyruvate + CO2 => Oxaloacetate. Orthophosphate + Oxaloacetate <=> H2O + Phosphoenolpyruvate + CO2 (R00345, EC 4.1.1.31). Catalysed by phosphoenolpyruvate carboxylase: SG26_14120.
Step 2: Oxaloacetate <=> (S)-Malate. (S)-Malate + NAD+ <=> Oxaloacetate + NADH + H+ (R00342, EC 1.1.1.37). Catalysed by malate dehydrogenase: SG26_07875.

## Further reactions
- (S)-Malate <=> Pyruvate + CO2. (S)-Malate + NADP+ <=> Pyruvate + CO2 + NADPH + H+ (R00216, EC 1.1.1.40). Catalysed by malate dehydrogenase (oxaloacetate-decarboxylating)(NADP+): SG26_03985.
- Pyruvate <=> Phosphoenolpyruvate. ATP + Pyruvate + H2O <=> AMP + Phosphoenolpyruvate + Orthophosphate (R00199, EC 2.7.9.2). Catalysed by pyruvate, water dikinase: SG26_04160.
- Phosphoenolpyruvate => Pyruvate. ATP + Pyruvate <=> ADP + Phosphoenolpyruvate (R00200, EC 2.7.1.40). Catalysed by pyruvate kinase: SG26_14070.
- Acetyl phosphate => Acetate. Acetyl phosphate + H2O <=> Acetate + Orthophosphate (R00317, EC 3.6.1.7). Catalysed by acylphosphatase: SG26_16755.
- Acetate <=> Acetyl-CoA. ATP + Acetate + CoA <=> ADP + Acetyl-CoA + Orthophosphate (R00229, EC 6.2.1.13). Catalysed by acetate---CoA ligase (ADP-forming): SG26_15620.
- Acetate <=> Acetyl adenylate. ATP + Acetate <=> Diphosphate + Acetyl adenylate (R00316, EC 6.2.1.1). Catalysed by acetyl-CoA synthetase: SG26_02150, SG26_00720, SG26_10285, SG26_10295, SG26_14540, SG26_00480.
- Acetyl adenylate <=> Acetyl-CoA. Acetyl adenylate + CoA <=> AMP + Acetyl-CoA (R00236, EC 6.2.1.1). Catalysed by acetyl-CoA synthetase: SG26_02150, SG26_00720, SG26_10285, SG26_10295, SG26_14540, SG26_00480.
- Acetyl-CoA => Acetoacetyl-CoA. 2 Acetyl-CoA <=> CoA + Acetoacetyl-CoA (R00238, EC 2.3.1.9). Catalysed by acetyl-CoA C-acetyltransferase: SG26_11445, SG26_15650, SG26_15795, SG26_00575, SG26_00430.
- Acetyl-CoA => Malonyl-CoA. ATP + Acetyl-CoA + HCO3- <=> ADP + Orthophosphate + Malonyl-CoA (R00742, EC 6.4.1.2). Catalysed by acetyl-CoA/propionyl-CoA/long-chain acyl-CoA carboxylase, biotin carboxylase, biotin carboxyl carrier protein: SG26_11695, SG26_00490.
- Acetyl-CoA => alpha-Isopropylmalate. alpha-Isopropylmalate + CoA <=> Acetyl-CoA + 3-Methyl-2-oxobutanoic acid + H2O (R01213, EC 2.3.3.13). Catalysed by 2-isopropylmalate synthase: SG26_13145.
- Phosphoenolpyruvate => Pyruvate. Nucleoside triphosphate + Pyruvate <=> NDP + Phosphoenolpyruvate (R02320, EC 2.7.1.40). Catalysed by pyruvate kinase: SG26_14070.
- (S)-Malate <=> Fumarate. (S)-Malate <=> Fumarate + H2O (R01082, EC 4.2.1.2). Catalysed by fumarate hydratase, class II: aspA (SG26_11810).
- Acetaldehyde <=> Acetate. Acetaldehyde + NAD+ + H2O <=> Acetate + NADH + H+ (R00710, EC 1.2.1.3). Catalysed by aldehyde dehydrogenase (NAD+): SG26_06890, SG26_04945, SG26_12565, SG26_00555.
- (R)-S-Lactoylglutathione <=> Methylglyoxal. (R)-S-Lactoylglutathione <=> Glutathione + Methylglyoxal (R02530, EC 4.4.1.5). Catalysed by lactoylglutathione lyase: SG26_02445, SG26_04915, SG26_07040, SG26_08130.

This pathway is Pyruvate metabolism - Haloarcula sp. CBA1115.
KEGG pathway hab00620
Class: Metabolism > Carbohydrate metabolism

## Modules complete in this genome
- CAM (Crassulacean acid metabolism), dark (M00168)
- Pyruvate oxidation, pyruvate => acetyl-CoA (M00307)
